Metabolic pathways - Garra rufa (doctor fish) (part 1 of 12)
KEGG pathway grf01100
Organism: Garra rufa (doctor fish) (Eukaryotes > Animals > Fishes > Cypriniformes)
Projected from a reference pathway through KEGG orthologs, so not all of it need apply to this organism.
Class: Pathway map

Fatty acid biosynthesis, elongation (module M00083, complete in this genome)
1) Acetyl-[acyl-carrier protein] + Malonyl-[acyl-carrier protein] <=> Acetoacetyl-[acp]. Acetyl-[acyl-carrier protein] + Malonyl-[acyl-carrier protein] <=> Acetoacetyl-[acp] + CO2 + Acyl-carrier protein (R04355, EC 2.3.1.179, 2.3.1.85). Catalysed by fatty acid synthase, animal type: fasn (141297398); 3-oxoacyl-[acyl-carrier-protein] synthase II: oxsm (141290042).
2) Acetoacetyl-[acp] <=> (3R)-3-Hydroxybutanoyl-[acyl-carrier protein]. (3R)-3-Hydroxybutanoyl-[acyl-carrier protein] + NADP+ <=> Acetoacetyl-[acp] + NADPH + H+ (R04533, EC 2.3.1.85). Catalysed by fatty acid synthase, animal type: fasn.
3) (3R)-3-Hydroxybutanoyl-[acyl-carrier protein] <=> But-2-enoyl-[acyl-carrier protein]. (3R)-3-Hydroxybutanoyl-[acyl-carrier protein] <=> But-2-enoyl-[acyl-carrier protein] + H2O (R04428, EC 2.3.1.85, 4.2.1.-). Catalysed by fatty acid synthase, animal type: fasn; 3-hydroxyacyl-thioester dehydratase, animal type: 141339086.
4) But-2-enoyl-[acyl-carrier protein] <=> Butyryl-[acp]. Butyryl-[acp] + NADP+ <=> But-2-enoyl-[acyl-carrier protein] + NADPH + H+ (R04430, EC 2.3.1.85, 1.3.1.-). Catalysed by fatty acid synthase, animal type: fasn; mitochondrial enoyl-[acyl-carrier protein] reductase / trans-2-enoyl-CoA reductase: 141283610, 141283752.
5) Butyryl-[acp] + Malonyl-[acyl-carrier protein] <=> 3-Oxohexanoyl-[acp]. Butyryl-[acp] + Malonyl-[acyl-carrier protein] <=> 3-Oxohexanoyl-[acp] + CO2 + Acyl-carrier protein (R04952, EC 2.3.1.179, 2.3.1.85). Catalysed by fatty acid synthase, animal type: fasn; 3-oxoacyl-[acyl-carrier-protein] synthase II: oxsm.
6) 3-Oxohexanoyl-[acp] <=> (3R)-3-Hydroxyhexanoyl-[acyl-carrier protein]. (3R)-3-Hydroxyhexanoyl-[acyl-carrier protein] + NADP+ <=> 3-Oxohexanoyl-[acp] + NADPH + H+ (R04953, EC 2.3.1.85). Catalysed by fatty acid synthase, animal type: fasn.
7) (3R)-3-Hydroxyhexanoyl-[acyl-carrier protein] <=> trans-Hex-2-enoyl-[acp]. (3R)-3-Hydroxyhexanoyl-[acyl-carrier protein] <=> trans-Hex-2-enoyl-[acp] + H2O (R04954, EC 2.3.1.85, 4.2.1.-). Catalysed by fatty acid synthase, animal type: fasn; 3-hydroxyacyl-thioester dehydratase, animal type: 141339086.
8) trans-Hex-2-enoyl-[acp] <=> Hexanoyl-[acp]. Hexanoyl-[acp] + NADP+ <=> trans-Hex-2-enoyl-[acp] + NADPH + H+ (R04956, EC 2.3.1.85, 1.3.1.-). Catalysed by fatty acid synthase, animal type: fasn; mitochondrial enoyl-[acyl-carrier protein] reductase / trans-2-enoyl-CoA reductase: 141283610, 141283752.
9) Hexanoyl-[acp] + Malonyl-[acyl-carrier protein] <=> 3-Oxooctanoyl-[acp]. Hexanoyl-[acp] + Malonyl-[acyl-carrier protein] <=> 3-Oxooctanoyl-[acp] + CO2 + Acyl-carrier protein (R04957, EC 2.3.1.179, 2.3.1.85). Catalysed by fatty acid synthase, animal type: fasn; 3-oxoacyl-[acyl-carrier-protein] synthase II: oxsm.
10) 3-Oxooctanoyl-[acp] <=> (3R)-3-Hydroxyoctanoyl-[acyl-carrier protein]. (3R)-3-Hydroxyoctanoyl-[acyl-carrier protein] + NADP+ <=> 3-Oxooctanoyl-[acp] + NADPH + H+ (R04536, EC 2.3.1.85). Catalysed by fatty acid synthase, animal type: fasn.
11) (3R)-3-Hydroxyoctanoyl-[acyl-carrier protein] <=> trans-Oct-2-enoyl-[acp]. (3R)-3-Hydroxyoctanoyl-[acyl-carrier protein] <=> trans-Oct-2-enoyl-[acp] + H2O (R04537, EC 2.3.1.85, 4.2.1.-). Catalysed by fatty acid synthase, animal type: fasn; 3-hydroxyacyl-thioester dehydratase, animal type: 141339086.
12) trans-Oct-2-enoyl-[acp] <=> Octanoyl-[acp]. Octanoyl-[acp] + NADP+ <=> trans-Oct-2-enoyl-[acp] + NADPH + H+ (R04959, EC 2.3.1.85, 1.3.1.-). Catalysed by fatty acid synthase, animal type: fasn; mitochondrial enoyl-[acyl-carrier protein] reductase / trans-2-enoyl-CoA reductase: 141283610, 141283752.
13) Octanoyl-[acp] + Malonyl-[acyl-carrier protein] <=> 3-Oxodecanoyl-[acp]. Octanoyl-[acp] + Malonyl-[acyl-carrier protein] <=> 3-Oxodecanoyl-[acp] + CO2 + Acyl-carrier protein (R04960, EC 2.3.1.179, 2.3.1.85). Catalysed by fatty acid synthase, animal type: fasn; 3-oxoacyl-[acyl-carrier-protein] synthase II: oxsm.
14) 3-Oxodecanoyl-[acp] <=> (3R)-3-Hydroxydecanoyl-[acyl-carrier protein]. (3R)-3-Hydroxydecanoyl-[acyl-carrier protein] + NADP+ <=> 3-Oxodecanoyl-[acp] + NADPH (R04534, EC 2.3.1.85). Catalysed by fatty acid synthase, animal type: fasn.
15) (3R)-3-Hydroxydecanoyl-[acyl-carrier protein] <=> trans-Dec-2-enoyl-[acp]. (3R)-3-Hydroxydecanoyl-[acyl-carrier protein] <=> trans-Dec-2-enoyl-[acp] + H2O (R04535, EC 2.3.1.85, 4.2.1.-). Catalysed by fatty acid synthase, animal type: fasn; 3-hydroxyacyl-thioester dehydratase, animal type: 141339086.
16) trans-Dec-2-enoyl-[acp] <=> Decanoyl-[acp]. Decanoyl-[acp] + NADP+ <=> trans-Dec-2-enoyl-[acp] + NADPH + H+ (R04962, EC 2.3.1.85, 1.3.1.-). Catalysed by fatty acid synthase, animal type: fasn; mitochondrial enoyl-[acyl-carrier protein] reductase / trans-2-enoyl-CoA reductase: 141283610, 141283752.
17) Decanoyl-[acp] + Malonyl-[acyl-carrier protein] <=> 3-Oxododecanoyl-[acp]. Decanoyl-[acp] + Malonyl-[acyl-carrier protein] <=> 3-Oxododecanoyl-[acp] + CO2 + Acyl-carrier protein (R04963, EC 2.3.1.179, 2.3.1.85). Catalysed by fatty acid synthase, animal type: fasn; 3-oxoacyl-[acyl-carrier-protein] synthase II: oxsm.
18) 3-Oxododecanoyl-[acp] <=> (3R)-3-Hydroxydodecanoyl-[acyl-carrier protein]. (3R)-3-Hydroxydodecanoyl-[acyl-carrier protein] + NADP+ <=> 3-Oxododecanoyl-[acp] + NADPH + H+ (R04964, EC 2.3.1.85). Catalysed by fatty acid synthase, animal type: fasn.
19) (3R)-3-Hydroxydodecanoyl-[acyl-carrier protein] <=> trans-Dodec-2-enoyl-[acp]. (3R)-3-Hydroxydodecanoyl-[acyl-carrier protein] <=> trans-Dodec-2-enoyl-[acp] + H2O (R04965, EC 2.3.1.85, 4.2.1.-). Catalysed by fatty acid synthase, animal type: fasn; 3-hydroxyacyl-thioester dehydratase, animal type: 141339086.
20) trans-Dodec-2-enoyl-[acp] <=> Dodecanoyl-[acyl-carrier protein]. Dodecanoyl-[acyl-carrier protein] + NADP+ <=> trans-Dodec-2-enoyl-[acp] + NADPH + H+ (R04725, EC 2.3.1.85, 1.3.1.-). Catalysed by fatty acid synthase, animal type: fasn; mitochondrial enoyl-[acyl-carrier protein] reductase / trans-2-enoyl-CoA reductase: 141283610, 141283752.
21) Dodecanoyl-[acyl-carrier protein] + Malonyl-[acyl-carrier protein] <=> 3-Oxotetradecanoyl-[acp]. Dodecanoyl-[acyl-carrier protein] + Malonyl-[acyl-carrier protein] <=> 3-Oxotetradecanoyl-[acp] + CO2 + Acyl-carrier protein (R04726, EC 2.3.1.179, 2.3.1.85). Catalysed by fatty acid synthase, animal type: fasn; 3-oxoacyl-[acyl-carrier-protein] synthase II: oxsm.
22) 3-Oxotetradecanoyl-[acp] <=> (3R)-3-Hydroxytetradecanoyl-[acyl-carrier protein]. (3R)-3-Hydroxytetradecanoyl-[acyl-carrier protein] + NADP+ <=> 3-Oxotetradecanoyl-[acp] + NADPH + H+ (R04566, EC 2.3.1.85). Catalysed by fatty acid synthase, animal type: fasn.
23) (3R)-3-Hydroxytetradecanoyl-[acyl-carrier protein] <=> trans-Tetradec-2-enoyl-[acp]. (3R)-3-Hydroxytetradecanoyl-[acyl-carrier protein] <=> trans-Tetradec-2-enoyl-[acp] + H2O (R04568, EC 2.3.1.85, 4.2.1.-). Catalysed by fatty acid synthase, animal type: fasn; 3-hydroxyacyl-thioester dehydratase, animal type: 141339086.
24) trans-Tetradec-2-enoyl-[acp] <=> Tetradecanoyl-[acp]. Tetradecanoyl-[acp] + NADP+ <=> trans-Tetradec-2-enoyl-[acp] + NADPH + H+ (R04967, EC 2.3.1.85, 1.3.1.-). Catalysed by fatty acid synthase, animal type: fasn; mitochondrial enoyl-[acyl-carrier protein] reductase / trans-2-enoyl-CoA reductase: 141283610, 141283752.
25) Tetradecanoyl-[acp] + Malonyl-[acyl-carrier protein] <=> 3-Oxohexadecanoyl-[acp]. Tetradecanoyl-[acp] + Malonyl-[acyl-carrier protein] <=> 3-Oxohexadecanoyl-[acp] + CO2 + Acyl-carrier protein (R04968, EC 2.3.1.179, 2.3.1.85). Catalysed by fatty acid synthase, animal type: fasn; 3-oxoacyl-[acyl-carrier-protein] synthase II: oxsm.
26) 3-Oxohexadecanoyl-[acp] <=> (3R)-3-Hydroxypalmitoyl-[acyl-carrier protein]. (3R)-3-Hydroxypalmitoyl-[acyl-carrier protein] + NADP+ <=> 3-Oxohexadecanoyl-[acp] + NADPH + H+ (R04543, EC 2.3.1.85). Catalysed by fatty acid synthase, animal type: fasn.
27) (3R)-3-Hydroxypalmitoyl-[acyl-carrier protein] <=> trans-Hexadec-2-enoyl-[acp]. (3R)-3-Hydroxypalmitoyl-[acyl-carrier protein] <=> trans-Hexadec-2-enoyl-[acp] + H2O (R04544, EC 2.3.1.85, 4.2.1.-). Catalysed by fatty acid synthase, animal type: fasn; 3-hydroxyacyl-thioester dehydratase, animal type: 141339086.
28) trans-Hexadec-2-enoyl-[acp] <=> Hexadecanoyl-[acp]. Hexadecanoyl-[acp] + NADP+ <=> trans-Hexadec-2-enoyl-[acp] + NADPH + H+ (R04970, EC 2.3.1.85, 1.3.1.-). Catalysed by fatty acid synthase, animal type: fasn; mitochondrial enoyl-[acyl-carrier protein] reductase / trans-2-enoyl-CoA reductase: 141283610, 141283752.

beta-Oxidation (module M00087, complete in this genome)
1) Palmitoyl-CoA <=> trans-Hexadec-2-enoyl-CoA. Palmitoyl-CoA + FAD <=> trans-Hexadec-2-enoyl-CoA + FADH2 (R01279, EC 1.3.3.6, 1.3.8.7, 1.3.8.8, 1.3.8.9). Catalysed by acyl-CoA oxidase: acox3 (141330976), acox1 (141347475); acyl-CoA dehydrogenase: acadm (141344022); long-chain-acyl-CoA dehydrogenase: acadl (141345880); very long chain acyl-CoA dehydrogenase: acadvl (141331319).
2) trans-Hexadec-2-enoyl-CoA <=> (S)-3-Hydroxyhexadecanoyl-CoA. (S)-3-Hydroxyhexadecanoyl-CoA <=> trans-Hexadec-2-enoyl-CoA + H2O (R04738, EC 4.2.1.17). Catalysed by enoyl-CoA hydratase: echs1 (141325340); enoyl-CoA hydratase / 3-hydroxyacyl-CoA dehydrogenase / 3,2-trans-enoyl-CoA isomerase: ehhadh (141340904); enoyl-CoA hydratase / long-chain 3-hydroxyacyl-CoA dehydrogenase: hadhab (141295579), hadhaa (141348501).
3) (S)-3-Hydroxyhexadecanoyl-CoA <=> 3-Oxopalmitoyl-CoA. (S)-3-Hydroxyhexadecanoyl-CoA + NAD+ <=> 3-Oxopalmitoyl-CoA + NADH + H+ (R04737, EC 1.1.1.211, 1.1.1.35). Catalysed by 3-hydroxyacyl-CoA dehydrogenase: hadh (141336630); enoyl-CoA hydratase / 3-hydroxyacyl-CoA dehydrogenase / 3,2-trans-enoyl-CoA isomerase: ehhadh; enoyl-CoA hydratase / long-chain 3-hydroxyacyl-CoA dehydrogenase: hadhab, hadhaa.
4) 3-Oxopalmitoyl-CoA <=> Tetradecanoyl-CoA + Acetyl-CoA. Tetradecanoyl-CoA + Acetyl-CoA <=> CoA + 3-Oxopalmitoyl-CoA (R03991, EC 2.3.1.16). Catalysed by acetyl-CoA acyltransferase 2: acaa2 (141287111); acetyl-CoA acyltransferase: hadhb (141348500); acetyl-CoA acyltransferase 1: acaa1 (141300142), 141300236.
5) Tetradecanoyl-CoA <=> trans-Tetradec-2-enoyl-CoA. Tetradecanoyl-CoA + FAD <=> trans-Tetradec-2-enoyl-CoA + FADH2 (R03990, EC 1.3.3.6, 1.3.8.7, 1.3.8.8, 1.3.8.9). Catalysed by acyl-CoA oxidase: acox3, acox1; acyl-CoA dehydrogenase: acadm; long-chain-acyl-CoA dehydrogenase: acadl; very long chain acyl-CoA dehydrogenase: acadvl.
6) trans-Tetradec-2-enoyl-CoA <=> (S)-3-Hydroxytetradecanoyl-CoA. (S)-3-Hydroxytetradecanoyl-CoA <=> trans-Tetradec-2-enoyl-CoA + H2O (R04740, EC 4.2.1.17). Catalysed by enoyl-CoA hydratase: echs1; enoyl-CoA hydratase / 3-hydroxyacyl-CoA dehydrogenase / 3,2-trans-enoyl-CoA isomerase: ehhadh; enoyl-CoA hydratase / long-chain 3-hydroxyacyl-CoA dehydrogenase: hadhab, hadhaa.
7) (S)-3-Hydroxytetradecanoyl-CoA <=> 3-Oxotetradecanoyl-CoA. (S)-3-Hydroxytetradecanoyl-CoA + NAD+ <=> 3-Oxotetradecanoyl-CoA + NADH (R04739, EC 1.1.1.211, 1.1.1.35). Catalysed by 3-hydroxyacyl-CoA dehydrogenase: hadh; enoyl-CoA hydratase / 3-hydroxyacyl-CoA dehydrogenase / 3,2-trans-enoyl-CoA isomerase: ehhadh; enoyl-CoA hydratase / long-chain 3-hydroxyacyl-CoA dehydrogenase: hadhab, hadhaa.
8) 3-Oxotetradecanoyl-CoA <=> Lauroyl-CoA + Acetyl-CoA. Lauroyl-CoA + Acetyl-CoA <=> CoA + 3-Oxotetradecanoyl-CoA (R03858, EC 2.3.1.16). Catalysed by acetyl-CoA acyltransferase 2: acaa2; acetyl-CoA acyltransferase: hadhb; acetyl-CoA acyltransferase 1: acaa1, 141300236.
9) Lauroyl-CoA <=> 2-trans-Dodecenoyl-CoA. Lauroyl-CoA + FAD <=> 2-trans-Dodecenoyl-CoA + FADH2 (R03857, EC 1.3.3.6, 1.3.8.7, 1.3.8.8). Catalysed by acyl-CoA oxidase: acox3, acox1; acyl-CoA dehydrogenase: acadm; long-chain-acyl-CoA dehydrogenase: acadl.
10) 2-trans-Dodecenoyl-CoA <=> (S)-3-Hydroxydodecanoyl-CoA. (S)-3-Hydroxydodecanoyl-CoA <=> 2-trans-Dodecenoyl-CoA + H2O (R04170, EC 4.2.1.17). Catalysed by enoyl-CoA hydratase: echs1; enoyl-CoA hydratase / 3-hydroxyacyl-CoA dehydrogenase / 3,2-trans-enoyl-CoA isomerase: ehhadh; enoyl-CoA hydratase / long-chain 3-hydroxyacyl-CoA dehydrogenase: hadhab, hadhaa.
11) (S)-3-Hydroxydodecanoyl-CoA <=> 3-Oxododecanoyl-CoA. (S)-3-Hydroxydodecanoyl-CoA + NAD+ <=> 3-Oxododecanoyl-CoA + NADH + H+ (R04741, EC 1.1.1.211, 1.1.1.35). Catalysed by 3-hydroxyacyl-CoA dehydrogenase: hadh; enoyl-CoA hydratase / 3-hydroxyacyl-CoA dehydrogenase / 3,2-trans-enoyl-CoA isomerase: ehhadh; enoyl-CoA hydratase / long-chain 3-hydroxyacyl-CoA dehydrogenase: hadhab, hadhaa.
12) 3-Oxododecanoyl-CoA <=> Decanoyl-CoA + Acetyl-CoA. Decanoyl-CoA + Acetyl-CoA <=> CoA + 3-Oxododecanoyl-CoA (R04742, EC 2.3.1.16). Catalysed by acetyl-CoA acyltransferase 2: acaa2; acetyl-CoA acyltransferase: hadhb; acetyl-CoA acyltransferase 1: acaa1, 141300236.
13) Decanoyl-CoA <=> trans-Dec-2-enoyl-CoA. Decanoyl-CoA + FAD <=> trans-Dec-2-enoyl-CoA + FADH2 (R04754, EC 1.3.3.6, 1.3.8.7, 1.3.8.8). Catalysed by acyl-CoA oxidase: acox3, acox1; acyl-CoA dehydrogenase: acadm; long-chain-acyl-CoA dehydrogenase: acadl.
14) trans-Dec-2-enoyl-CoA <=> (S)-Hydroxydecanoyl-CoA. (S)-Hydroxydecanoyl-CoA <=> trans-Dec-2-enoyl-CoA + H2O (R04744, EC 4.2.1.17). Catalysed by enoyl-CoA hydratase: echs1; enoyl-CoA hydratase / 3-hydroxyacyl-CoA dehydrogenase / 3,2-trans-enoyl-CoA isomerase: ehhadh; enoyl-CoA hydratase / long-chain 3-hydroxyacyl-CoA dehydrogenase: hadhab, hadhaa.
15) (S)-Hydroxydecanoyl-CoA <=> 3-Oxodecanoyl-CoA. (S)-Hydroxydecanoyl-CoA + NAD+ <=> 3-Oxodecanoyl-CoA + NADH + H+ (R04743, EC 1.1.1.211, 1.1.1.35). Catalysed by 3-hydroxyacyl-CoA dehydrogenase: hadh; enoyl-CoA hydratase / 3-hydroxyacyl-CoA dehydrogenase / 3,2-trans-enoyl-CoA isomerase: ehhadh; enoyl-CoA hydratase / long-chain 3-hydroxyacyl-CoA dehydrogenase: hadhab, hadhaa.
16) 3-Oxodecanoyl-CoA <=> Octanoyl-CoA + Acetyl-CoA. Octanoyl-CoA + Acetyl-CoA <=> CoA + 3-Oxodecanoyl-CoA (R03778, EC 2.3.1.16). Catalysed by acetyl-CoA acyltransferase 2: acaa2; acetyl-CoA acyltransferase: hadhb; acetyl-CoA acyltransferase 1: acaa1, 141300236.
17) Octanoyl-CoA <=> trans-Oct-2-enoyl-CoA. Octanoyl-CoA + FAD <=> trans-Oct-2-enoyl-CoA + FADH2 (R03777, EC 1.3.3.6, 1.3.8.7, 1.3.8.8). Catalysed by acyl-CoA oxidase: acox3, acox1; acyl-CoA dehydrogenase: acadm; long-chain-acyl-CoA dehydrogenase: acadl.
18) trans-Oct-2-enoyl-CoA <=> (S)-3-Hydroxyoctanoyl-CoA. (S)-3-Hydroxyoctanoyl-CoA <=> trans-Oct-2-enoyl-CoA + H2O (R04746, EC 4.2.1.17). Catalysed by enoyl-CoA hydratase: echs1; enoyl-CoA hydratase / 3-hydroxyacyl-CoA dehydrogenase / 3,2-trans-enoyl-CoA isomerase: ehhadh; enoyl-CoA hydratase / long-chain 3-hydroxyacyl-CoA dehydrogenase: hadhab, hadhaa.
19) (S)-3-Hydroxyoctanoyl-CoA <=> 3-Oxooctanoyl-CoA. (S)-3-Hydroxyoctanoyl-CoA + NAD+ <=> 3-Oxooctanoyl-CoA + NADH + H+ (R04745, EC 1.1.1.211, 1.1.1.35). Catalysed by 3-hydroxyacyl-CoA dehydrogenase: hadh; enoyl-CoA hydratase / 3-hydroxyacyl-CoA dehydrogenase / 3,2-trans-enoyl-CoA isomerase: ehhadh; enoyl-CoA hydratase / long-chain 3-hydroxyacyl-CoA dehydrogenase: hadhab, hadhaa.
20) 3-Oxooctanoyl-CoA <=> Hexanoyl-CoA + Acetyl-CoA. Hexanoyl-CoA + Acetyl-CoA <=> CoA + 3-Oxooctanoyl-CoA (R04747, EC 2.3.1.16). Catalysed by acetyl-CoA acyltransferase 2: acaa2; acetyl-CoA acyltransferase: hadhb; acetyl-CoA acyltransferase 1: acaa1, 141300236.
21) Hexanoyl-CoA <=> trans-Hex-2-enoyl-CoA. Hexanoyl-CoA + FAD <=> trans-Hex-2-enoyl-CoA + FADH2 (R04751, EC 1.3.3.6, 1.3.8.1, 1.3.8.5, 1.3.8.7, 1.3.8.8). Catalysed by acyl-CoA oxidase: acox3, acox1; butyryl-CoA dehydrogenase: acads (141299468); acyl-CoA dehydrogenase: acadm; long-chain-acyl-CoA dehydrogenase: acadl; short-chain 2-methylacyl-CoA dehydrogenase: acadsb (141297796).
22) trans-Hex-2-enoyl-CoA <=> (S)-Hydroxyhexanoyl-CoA. (S)-Hydroxyhexanoyl-CoA <=> trans-Hex-2-enoyl-CoA + H2O (R04749, EC 4.2.1.17). Catalysed by enoyl-CoA hydratase: echs1; enoyl-CoA hydratase / 3-hydroxyacyl-CoA dehydrogenase / 3,2-trans-enoyl-CoA isomerase: ehhadh; enoyl-CoA hydratase / long-chain 3-hydroxyacyl-CoA dehydrogenase: hadhab, hadhaa.
23) (S)-Hydroxyhexanoyl-CoA <=> 3-Oxohexanoyl-CoA. (S)-Hydroxyhexanoyl-CoA + NAD+ <=> 3-Oxohexanoyl-CoA + NADH + H+ (R04748, EC 1.1.1.211, 1.1.1.35). Catalysed by 3-hydroxyacyl-CoA dehydrogenase: hadh; enoyl-CoA hydratase / 3-hydroxyacyl-CoA dehydrogenase / 3,2-trans-enoyl-CoA isomerase: ehhadh; enoyl-CoA hydratase / long-chain 3-hydroxyacyl-CoA dehydrogenase: hadhab, hadhaa.
24) 3-Oxohexanoyl-CoA <=> Butanoyl-CoA + Acetyl-CoA. Acetyl-CoA + Butanoyl-CoA <=> CoA + 3-Oxohexanoyl-CoA (R01177, EC 2.3.1.16, 2.3.1.9). Catalysed by acetyl-CoA C-acetyltransferase: acat2 (141283186), acat1 (141299202); acetyl-CoA acyltransferase 2: acaa2; acetyl-CoA acyltransferase: hadhb; acetyl-CoA acyltransferase 1: acaa1, 141300236.
25) Butanoyl-CoA <=> Crotonoyl-CoA. Butanoyl-CoA + FAD <=> FADH2 + Crotonoyl-CoA (R01175, EC 1.3.3.6, 1.3.8.1, 1.3.8.7). Catalysed by acyl-CoA oxidase: acox3, acox1; butyryl-CoA dehydrogenase: acads; acyl-CoA dehydrogenase: acadm; short-chain 2-methylacyl-CoA dehydrogenase: acadsb.
26) Crotonoyl-CoA <=> (S)-3-Hydroxybutanoyl-CoA. (S)-3-Hydroxybutanoyl-CoA <=> Crotonoyl-CoA + H2O (R03026, EC 4.2.1.17). Catalysed by enoyl-CoA hydratase: echs1; enoyl-CoA hydratase / 3-hydroxyacyl-CoA dehydrogenase / 3,2-trans-enoyl-CoA isomerase: ehhadh; enoyl-CoA hydratase / long-chain 3-hydroxyacyl-CoA dehydrogenase: hadhab, hadhaa.
27) (S)-3-Hydroxybutanoyl-CoA <=> Acetoacetyl-CoA. (S)-3-Hydroxybutanoyl-CoA + NAD+ <=> Acetoacetyl-CoA + NADH + H+ (R01975, EC 1.1.1.35). Catalysed by 3-hydroxyacyl-CoA dehydrogenase: hadh; enoyl-CoA hydratase / 3-hydroxyacyl-CoA dehydrogenase / 3,2-trans-enoyl-CoA isomerase: ehhadh.
28) Acetoacetyl-CoA <=> Acetyl-CoA. 2 Acetyl-CoA <=> CoA + Acetoacetyl-CoA (R00238, EC 2.3.1.16, 2.3.1.9). Catalysed by acetyl-CoA C-acetyltransferase: acat2, acat1; acetyl-CoA acyltransferase 2: acaa2; acetyl-CoA acyltransferase: hadhb; acetyl-CoA acyltransferase 1: acaa1, 141300236.

Fatty acid elongation in mitochondria (module M00085, complete in this genome)
1) Acyl-CoA + Acetyl-CoA => 3-Oxoacyl-CoA. Acyl-CoA + Acetyl-CoA <=> CoA + 3-Oxoacyl-CoA (R00391, EC 2.3.1.16). Catalysed by acetyl-CoA acyltransferase 2: acaa2; acetyl-CoA acyltransferase: hadhb.
2) 3-Oxoacyl-CoA => (3S)-3-Hydroxyacyl-CoA. (3S)-3-Hydroxyacyl-CoA + NAD+ <=> 3-Oxoacyl-CoA + NADH + H+ (R01778, EC 1.1.1.211, 1.1.1.35). Catalysed by 3-hydroxyacyl-CoA dehydrogenase: hadh; enoyl-CoA hydratase / long-chain 3-hydroxyacyl-CoA dehydrogenase: hadhab, hadhaa.
3) (3S)-3-Hydroxyacyl-CoA => trans-2,3-Dehydroacyl-CoA. (3S)-3-Hydroxyacyl-CoA <=> trans-2,3-Dehydroacyl-CoA + H2O (R02685, EC 4.2.1.17). Catalysed by enoyl-CoA hydratase: echs1; enoyl-CoA hydratase / long-chain 3-hydroxyacyl-CoA dehydrogenase: hadhab, hadhaa.
4) trans-2,3-Dehydroacyl-CoA => Acyl-CoA. Acyl-CoA + NADP+ <=> trans-2,3-Dehydroacyl-CoA + NADPH + H+ (R07162, EC 1.3.1.38). Catalysed by mitochondrial enoyl-[acyl-carrier protein] reductase / trans-2-enoyl-CoA reductase: 141283610, 141283752.
5) From the substrate of step 1: Butanoyl-CoA + Acetyl-CoA <=> 3-Oxohexanoyl-CoA. Reaction R01177 (acat2, acat1, acaa2, hadhb, acaa1, 141300236), as in step 24 of module M00087.
6) 3-Oxohexanoyl-CoA <=> (S)-Hydroxyhexanoyl-CoA. Reaction R04748 (hadh, ehhadh, hadhab, hadhaa), as in step 23 of module M00087.
7) (S)-Hydroxyhexanoyl-CoA <=> trans-Hex-2-enoyl-CoA. Reaction R04749 (echs1, ehhadh, hadhab, hadhaa), as in step 22 of module M00087.
8) trans-Hex-2-enoyl-CoA <=> Hexanoyl-CoA. trans-Hex-2-enoyl-CoA + NADPH + H+ <=> Hexanoyl-CoA + NADP+ (R06985, EC 1.3.1.38). Catalysed by mitochondrial enoyl-[acyl-carrier protein] reductase / trans-2-enoyl-CoA reductase: 141283610, 141283752.
9) Hexanoyl-CoA + Acetyl-CoA <=> 3-Oxooctanoyl-CoA. Reaction R04747 (acaa2, hadhb, acaa1, 141300236), as in step 20 of module M00087.
10) 3-Oxooctanoyl-CoA <=> (S)-3-Hydroxyoctanoyl-CoA. Reaction R04745 (hadh, ehhadh, hadhab, hadhaa), as in step 19 of module M00087.
11) (S)-3-Hydroxyoctanoyl-CoA <=> trans-Oct-2-enoyl-CoA. Reaction R04746 (echs1, ehhadh, hadhab, hadhaa), as in step 18 of module M00087.
12) trans-Oct-2-enoyl-CoA <=> Octanoyl-CoA. Octanoyl-CoA + NADP+ <=> trans-Oct-2-enoyl-CoA + NADPH + H+ (R03776, EC 1.3.1.38). Catalysed by mitochondrial enoyl-[acyl-carrier protein] reductase / trans-2-enoyl-CoA reductase: 141283610, 141283752.
13) Octanoyl-CoA + Acetyl-CoA <=> 3-Oxodecanoyl-CoA. Reaction R03778 (acaa2, hadhb, acaa1, 141300236), as in step 16 of module M00087.
14) 3-Oxodecanoyl-CoA <=> (S)-Hydroxydecanoyl-CoA. Reaction R04743 (hadh, ehhadh, hadhab, hadhaa), as in step 15 of module M00087.
15) (S)-Hydroxydecanoyl-CoA <=> trans-Dec-2-enoyl-CoA. Reaction R04744 (echs1, ehhadh, hadhab, hadhaa), as in step 14 of module M00087.
16) trans-Dec-2-enoyl-CoA <=> Decanoyl-CoA. Decanoyl-CoA + NADP+ <=> trans-Dec-2-enoyl-CoA + NADPH + H+ (R04753, EC 1.3.1.38). Catalysed by mitochondrial enoyl-[acyl-carrier protein] reductase / trans-2-enoyl-CoA reductase: 141283610, 141283752.
17) Decanoyl-CoA + Acetyl-CoA <=> 3-Oxododecanoyl-CoA. Reaction R04742 (acaa2, hadhb, acaa1, 141300236), as in step 12 of module M00087.
18) 3-Oxododecanoyl-CoA <=> (S)-3-Hydroxydodecanoyl-CoA. Reaction R04741 (hadh, ehhadh, hadhab, hadhaa), as in step 11 of module M00087.
19) (S)-3-Hydroxydodecanoyl-CoA <=> 2-trans-Dodecenoyl-CoA. Reaction R04170 (echs1, ehhadh, hadhab, hadhaa), as in step 10 of module M00087.
20) 2-trans-Dodecenoyl-CoA <=> Lauroyl-CoA. Lauroyl-CoA + NADP+ <=> 2-trans-Dodecenoyl-CoA + NADPH + H+ (R03856, EC 1.3.1.38). Catalysed by mitochondrial enoyl-[acyl-carrier protein] reductase / trans-2-enoyl-CoA reductase: 141283610, 141283752.
21) Lauroyl-CoA + Acetyl-CoA <=> 3-Oxotetradecanoyl-CoA. Reaction R03858 (acaa2, hadhb, acaa1, 141300236), as in step 8 of module M00087.
22) 3-Oxotetradecanoyl-CoA <=> (S)-3-Hydroxytetradecanoyl-CoA. Reaction R04739 (hadh, ehhadh, hadhab, hadhaa), as in step 7 of module M00087.
23) (S)-3-Hydroxytetradecanoyl-CoA <=> trans-Tetradec-2-enoyl-CoA. Reaction R04740 (echs1, ehhadh, hadhab, hadhaa), as in step 6 of module M00087.
24) trans-Tetradec-2-enoyl-CoA <=> Tetradecanoyl-CoA. Tetradecanoyl-CoA + NADP+ <=> trans-Tetradec-2-enoyl-CoA + NADPH + H+ (R03989, EC 1.3.1.38). Catalysed by mitochondrial enoyl-[acyl-carrier protein] reductase / trans-2-enoyl-CoA reductase: 141283610, 141283752.
25) Tetradecanoyl-CoA + Acetyl-CoA <=> 3-Oxopalmitoyl-CoA. Reaction R03991 (acaa2, hadhb, acaa1, 141300236), as in step 4 of module M00087.
26) 3-Oxopalmitoyl-CoA <=> (S)-3-Hydroxyhexadecanoyl-CoA. Reaction R04737 (hadh, ehhadh, hadhab, hadhaa), as in step 3 of module M00087.
27) (S)-3-Hydroxyhexadecanoyl-CoA <=> trans-Hexadec-2-enoyl-CoA. Reaction R04738 (echs1, ehhadh, hadhab, hadhaa), as in step 2 of module M00087.
28) trans-Hexadec-2-enoyl-CoA <=> Palmitoyl-CoA. Palmitoyl-CoA + NADP+ <=> trans-Hexadec-2-enoyl-CoA + NADPH + H+ (R01278, EC 1.3.1.38). Catalysed by mitochondrial enoyl-[acyl-carrier protein] reductase / trans-2-enoyl-CoA reductase: 141283610, 141283752.

Cholesterol biosynthesis, FPP => cholesterol (module M00101, complete in this genome)
1) trans,trans-Farnesyl diphosphate <=> Presqualene diphosphate. 2 trans,trans-Farnesyl diphosphate <=> Diphosphate + Presqualene diphosphate (R00702, EC 2.5.1.21). Catalysed by farnesyl-diphosphate farnesyltransferase: 141283131.
2) Presqualene diphosphate <=> Squalene. Presqualene diphosphate + NADPH + H+ <=> Diphosphate + Squalene + NADP+ (R02872, EC 2.5.1.21). Catalysed by farnesyl-diphosphate farnesyltransferase: 141283131.
3) Squalene <=> (S)-2,3-Epoxysqualene. Squalene + Oxygen + [Reduced NADPH---hemoprotein reductase] <=> (S)-2,3-Epoxysqualene + [Oxidized NADPH---hemoprotein reductase] + H2O (R02874, EC 1.14.14.17). Catalysed by squalene monooxygenase: sqlea (141342694).
4) (S)-2,3-Epoxysqualene <=> Lanosterol (R03199, EC 5.4.99.7). Catalysed by lanosterol synthase: lss (141340781).
5) Lanosterol <=> 4,4-Dimethyl-5alpha-cholesta-8,14,24-trien-3beta-ol. Lanosterol + 3 [Reduced NADPH---hemoprotein reductase] + 3 Oxygen <=> 4,4-Dimethyl-5alpha-cholesta-8,14,24-trien-3beta-ol + Formate + 3 [Oxidized NADPH---hemoprotein reductase] + 4 H2O (R05640, EC 1.14.14.154). Catalysed by sterol 14alpha-demethylase: cyp51a1 (141289592).
6) 4,4-Dimethyl-5alpha-cholesta-8,14,24-trien-3beta-ol <=> 14-Demethyllanosterol. 14-Demethyllanosterol + NADP+ <=> 4,4-Dimethyl-5alpha-cholesta-8,14,24-trien-3beta-ol + NADPH + H+ (R05639, EC 1.3.1.70). Catalysed by Delta14-sterol reductase: tm7sf2 (141299440); Delta14-sterol reductase (lamin-B receptor): lbr (141283242).
7) 14-Demethyllanosterol <=> 4alpha-Methylzymosterol-4-carboxylate. 14-Demethyllanosterol + 6 Ferrocytochrome b5 + 3 Oxygen + 6 H+ <=> 4alpha-Methylzymosterol-4-carboxylate + 6 Ferricytochrome b5 + 4 H2O (R07509, EC 1.14.18.9). Catalysed by methylsterol monooxygenase: msmo1 (141337030).
8) 4alpha-Methylzymosterol-4-carboxylate <=> 3-Keto-4-methylzymosterol. 4alpha-Methylzymosterol-4-carboxylate + NADP+ <=> 3-Keto-4-methylzymosterol + NADPH + H+ + CO2 (R07494, EC 1.1.1.170). Catalysed by sterol-4alpha-carboxylate 3-dehydrogenase (decarboxylating): nsdhl (141288604).
9) 3-Keto-4-methylzymosterol <=> 4alpha-Methylzymosterol. 3-Keto-4-methylzymosterol + NADPH + H+ <=> 4alpha-Methylzymosterol + NADP+ (R07495, EC 1.1.1.270). Catalysed by 17beta-estradiol 17-dehydrogenase / 3beta-hydroxysteroid 3-dehydrogenase: hsd17b7 (141347337).
10) 4alpha-Methylzymosterol <=> 4alpha-Carboxy-5alpha-cholesta-8,24-dien-3beta-ol. 4alpha-Methylzymosterol + 6 Ferrocytochrome b5 + 3 Oxygen + 6 H+ <=> 4alpha-Carboxy-5alpha-cholesta-8,24-dien-3beta-ol + 6 Ferricytochrome b5 + 4 H2O (R12403, EC 1.14.18.9). Catalysed by methylsterol monooxygenase: msmo1.
11) 4alpha-Carboxy-5alpha-cholesta-8,24-dien-3beta-ol <=> Zymosterone. 4alpha-Carboxy-5alpha-cholesta-8,24-dien-3beta-ol + NADP+ <=> Zymosterone + NADPH + H+ + CO2 (R12404, EC 1.1.1.170). Catalysed by sterol-4alpha-carboxylate 3-dehydrogenase (decarboxylating): nsdhl.
12) Zymosterone <=> Zymosterol. Zymosterone + NADPH + H+ <=> Zymosterol + NADP+ (R12405, EC 1.1.1.270). Catalysed by 17beta-estradiol 17-dehydrogenase / 3beta-hydroxysteroid 3-dehydrogenase: hsd17b7.
13) Zymosterol <=> 5alpha-Cholest-8-en-3beta-ol. Zymosterol + NADPH + H+ <=> 5alpha-Cholest-8-en-3beta-ol + NADP+ (R07498, EC 1.3.1.72). Catalysed by Delta24-sterol reductase: dhcr24 (141283324).
14) 5alpha-Cholest-8-en-3beta-ol <=> Lathosterol. Lathosterol <=> 5alpha-Cholest-8-en-3beta-ol (R03353, EC 5.3.3.5). Catalysed by cholestenol Delta-isomerase: ebp (141291157).
15) Lathosterol <=> 7-Dehydrocholesterol. Lathosterol + 2 Ferrocytochrome b5 + Oxygen + 2 H+ <=> 7-Dehydrocholesterol + 2 Ferricytochrome b5 + 2 H2O (R07215, EC 1.14.19.20). Catalysed by Delta7-sterol 5-desaturase: sc5d (141292541).
16) 7-Dehydrocholesterol <=> Cholesterol. Cholesterol + NAD+ <=> 7-Dehydrocholesterol + NADH + H+ (R01451, EC 1.3.1.21). Catalysed by 7-dehydrocholesterol reductase: dhcr7 (141331812). Alternatively: Cholesterol + NADP+ <=> 7-Dehydrocholesterol + NADPH + H+ (R01456, EC 1.3.1.21). Catalysed by 7-dehydrocholesterol reductase: dhcr7.

N-glycan precursor biosynthesis (module M00055, complete in this genome)
1) Dolichyl phosphate <=> N-Acetyl-D-glucosaminyldiphosphodolichol. UDP-N-acetyl-alpha-D-glucosamine + Dolichyl phosphate <=> UMP + N-Acetyl-D-glucosaminyldiphosphodolichol (R05969, EC 2.7.8.15). Catalysed by UDP-N-acetylglucosamine--dolichyl-phosphate N-acetylglucosaminephosphotransferase: dpagt1 (141335565).
2) N-Acetyl-D-glucosaminyldiphosphodolichol <=> N,N'-Chitobiosyldiphosphodolichol. UDP-N-acetyl-D-glucosamine + N-Acetyl-D-glucosaminyldiphosphodolichol <=> UDP + N,N'-Chitobiosyldiphosphodolichol (R05970, EC 2.4.1.141). Catalysed by beta-1,4-N-acetylglucosaminyltransferase: 141288400, alg13 (141293121); beta-1,4-N-acetylglucosaminyltransferase: alg14 (141300702).
3) N,N'-Chitobiosyldiphosphodolichol <=> (GlcNAc)2 (Man)1 (PP-Dol)1. GDP-D-mannose + N,N'-Chitobiosyldiphosphodolichol <=> GDP + G00003 (R05972, EC 2.4.1.142). Catalysed by beta-1,4-mannosyltransferase: alg1 (141335466).
4) (GlcNAc)2 (Man)1 (PP-Dol)1 <=> (GlcNAc)2 (Man)2 (PP-Dol)1. GDP-D-mannose + G00003 <=> GDP + G00004 (R05973, EC 2.4.1.132). Catalysed by alpha-1,3/alpha-1,6-mannosyltransferase: alg2 (141342943).
5) (GlcNAc)2 (Man)2 (PP-Dol)1 <=> (GlcNAc)2 (Man)3 (PP-Dol)1. GDP-D-mannose + G00004 <=> GDP + G00005 (R06238, EC 2.4.1.257). Catalysed by alpha-1,3/alpha-1,6-mannosyltransferase: alg2.
6) (GlcNAc)2 (Man)3 (PP-Dol)1 <=> (GlcNAc)2 (Man)4 (PP-Dol)1. G00005 + GDP-D-mannose <=> G10526 + GDP (R06127, EC 2.4.1.131). Catalysed by alpha-1,2-mannosyltransferase: alg11 (141337486).
7) (GlcNAc)2 (Man)4 (PP-Dol)1 <=> (GlcNAc)2 (Man)5 (PP-Dol)1. G10526 + GDP-D-mannose <=> G00006 + GDP (R06128, EC 2.4.1.131). Catalysed by alpha-1,2-mannosyltransferase: alg11.
8) (GlcNAc)2 (Man)5 (PP-Dol)1 <=> (GlcNAc)2 (Man)6 (PP-Dol)1. Dolichyl phosphate D-mannose + G00006 <=> Dolichyl phosphate + G10595 (R06258, EC 2.4.1.258). Catalysed by alpha-1,3-mannosyltransferase: alg3 (141344436).
9) (GlcNAc)2 (Man)6 (PP-Dol)1 <=> (GlcNAc)2 (Man)7 (PP-Dol)1. Dolichyl phosphate D-mannose + G10595 <=> Dolichyl phosphate + G10596 (R06259, EC 2.4.1.259). Catalysed by alpha-1,2-mannosyltransferase: alg9 (141334971).
10) (GlcNAc)2 (Man)7 (PP-Dol)1 <=> (GlcNAc)2 (Man)8 (PP-Dol)1. Dolichyl phosphate D-mannose + G10596 <=> Dolichyl phosphate + G10597 (R06260, EC 2.4.1.260). Catalysed by alpha-1,6-mannosyltransferase: alg12 (141333803).
11) (GlcNAc)2 (Man)8 (PP-Dol)1 <=> (GlcNAc)2 (Man)9 (PP-Dol)1. Dolichyl phosphate D-mannose + G10597 <=> Dolichyl phosphate + G00007 (R06261, EC 2.4.1.261). Catalysed by alpha-1,2-mannosyltransferase: alg9.
12) From the substrate of step 1: Dolichyl phosphate <=> Dolichyl beta-D-glucosyl phosphate. UDP-glucose + Dolichyl phosphate <=> UDP + Dolichyl beta-D-glucosyl phosphate (R01005, EC 2.4.1.117). Catalysed by dolichyl-phosphate beta-glucosyltransferase: alg5 (141299594).
13) Dolichyl beta-D-glucosyl phosphate + (GlcNAc)2 (Man)9 (PP-Dol)1 <=> (Glc)1 (GlcNAc)2 (Man)9 (PP-Dol)1. Dolichyl D-glucosyl phosphate + G00007 <=> Dolichyl phosphate + G10598 (R06262, EC 2.4.1.267). Catalysed by alpha-1,3-glucosyltransferase: alg6 (141347257).
14) (Glc)1 (GlcNAc)2 (Man)9 (PP-Dol)1 <=> (Glc)2 (GlcNAc)2 (Man)9 (PP-Dol)1. Dolichyl D-glucosyl phosphate + G10598 <=> Dolichyl phosphate + G10599 (R06263, EC 2.4.1.265). Catalysed by alpha-1,3-glucosyltransferase: alg8 (141292449).
